AGORA2 Enterococcus faecium PC4 1: Purine catabolism
Organism: Enterococcus faecium PC4 1
13 reactions and 17 genes.

reaction | equation | compartment | EC | gene rule | PMID
5AIZCDC: 5aizc decarboxylase | 5-amino-1-(5-phospho-D-ribosyl)imidazole-4-carboxylate + proton => 5-amino-1-(5-phospho-D-ribosyl)imidazole + Carbon dioxide | cytosol | 4.1.1.21 | (CUO_RS04055 and CUO_RS04050) or CUO_RS04050 or CUO_RS04055 or tdc [WP_002286400.1] | -
5HISAH: 5-Hydroxyisourate amidohydrolase | 5-Hydroxyisourate + Water <=> 5-Hydroxy-2-oxo-4-ureido-2,5-dihydro-1H-imidazole-5-carboxylate + proton | cytosol | - | WP_002313786.1 or WP_002320340.1 or CUO_RS06070 | -
ADNUC: adenosine hydrolase | Adenosine + Water => Adenine + D-ribose | cytosol | 3.2.2.8 | WP_002320281.1 | -
PUNP2: Purine-Nucleoside Phosphorylase (Deoxyadenosine) | 2-deoxyadenosine + hydrogenphosphate <=> 2-Deoxy-D-ribose 1-phosphate + Adenine | cytosol | 2.4.2.1 | (CUO_RS15450 or CUO_RS15445) or (WP_002291120.1 or WP_002309845.1) | -
PUNP4: Purine-Nucleoside Phosphorylase (Deoxyguanosine) | Deoxyguanosine + hydrogenphosphate <=> 2-Deoxy-D-ribose 1-phosphate + Guanine | cytosol | 2.4.2.1, 2.4.2.4 | (CUO_RS15450 or CUO_RS15445) or (WP_002291120.1 or WP_002309845.1) | -
PUNP6: Purine-Nucleoside Phosphorylase (Deoxyinosine) | Deoxyinosine + hydrogenphosphate <=> 2-Deoxy-D-ribose 1-phosphate + Hypoxanthine | cytosol | 2.4.2.1, 2.4.2.4 | (CUO_RS15450 or CUO_RS15445) or (WP_002291120.1 or WP_002309845.1) | -
PUNP5: Purine-Nucleoside Phosphorylase (Inosine) | Inosine + hydrogenphosphate <=> Hypoxanthine + alpha-D-Ribose 1-phosphate | cytosol | 2.4.2.1, 2.4.2.15 | (CUO_RS15450 or CUO_RS15445) or (WP_002309845.1 or WP_002291120.1) | -
PNSDOPRT: Purine nucleoside:orthophosphate ribosyltransferase | Nebularine + hydrogenphosphate <=> Purine + alpha-D-Ribose 1-phosphate | cytosol | - | WP_002309845.1 or WP_002291120.1 | -
PUNP3: Purine-Nucleoside Phosphorylase (Guanosine) | Guanosine + hydrogenphosphate <=> Guanine + alpha-D-Ribose 1-phosphate | cytosol | 2.4.2.1, 2.4.2.15 | (CUO_RS15445 or CUO_RS15450) or (WP_002309845.1 or WP_002291120.1) | -
URNRT: Urate-3-ribonucleoside:orthophosphate D-ribosyltransferase | hydrogenphosphate + Urate-3-ribonucleoside <=> alpha-D-Ribose 1-phosphate + Urate | cytosol | - | CUO_RS15405 or WP_002309849.1 | -
FGLYH: N-Formiminoglycine hydroxylase | N-Formimidoylglycine <=> 4-Imidazolone + Water + proton | cytosol | - | CUO_RS04355 | -
XNTHNH: Xanthine hydrolysis | Water + Xanthine <=> 5-Ureido-4-imidazole carboxylate + proton | cytosol | - | CUO_RS04355 | -
XPPT: xanthine phosphoribosyltransferase | 5-Phospho-alpha-D-ribose 1-diphosphate + Xanthine => Diphosphate + Xanthosine 5-phosphate | cytosol | 2.4.2.22, 2.4.2.8 | CUO_RS12580 or (WP_002292242.1 or CUO_RS04065) | -